Pathway: Fatty acid metabolism - Aethina tumida (small hive beetle)
KEGG pathway atd01212
Organism: Aethina tumida (small hive beetle) (Eukaryotes > Animals > Insects > Coleoptera)
Genes are placed on KEGG's reference pathway by orthology. The organism may not use every step.
Class: Pathway map

Fatty acid biosynthesis, elongation (module M00083, complete in this genome):
1) Acetyl-[acyl-carrier protein] + Malonyl-[acyl-carrier protein] => Acetoacetyl-[acp]. Acetyl-[acyl-carrier protein] + Malonyl-[acyl-carrier protein] <=> Acetoacetyl-[acp] + CO2 + Acyl-carrier protein (R04355, EC 2.3.1.179, 2.3.1.85). Catalysed by fatty acid synthase, animal type: 109594991, FASN1 (109596773), 109597612, 109597613, 109606028, 109608696; 3-oxoacyl-[acyl-carrier-protein] synthase II: 109598654.
2) Acetoacetyl-[acp] => (3R)-3-Hydroxybutanoyl-[acyl-carrier protein]. (3R)-3-Hydroxybutanoyl-[acyl-carrier protein] + NADP+ <=> Acetoacetyl-[acp] + NADPH + H+ (R04533, EC 2.3.1.85). Catalysed by fatty acid synthase, animal type: 109594991, FASN1, 109597612, 109597613, 109606028, 109608696.
3) (3R)-3-Hydroxybutanoyl-[acyl-carrier protein] => But-2-enoyl-[acyl-carrier protein]. (3R)-3-Hydroxybutanoyl-[acyl-carrier protein] <=> But-2-enoyl-[acyl-carrier protein] + H2O (R04428, EC 2.3.1.85). Catalysed by fatty acid synthase, animal type: 109594991, FASN1, 109597612, 109597613, 109606028, 109608696.
4) But-2-enoyl-[acyl-carrier protein] => Butyryl-[acp]. Butyryl-[acp] + NADP+ <=> But-2-enoyl-[acyl-carrier protein] + NADPH + H+ (R04430, EC 2.3.1.85, 1.3.1.-). Catalysed by fatty acid synthase, animal type: 109594991, FASN1, 109597612, 109597613, 109606028, 109608696; mitochondrial enoyl-[acyl-carrier protein] reductase / trans-2-enoyl-CoA reductase: 109598215.
5) Butyryl-[acp] + Malonyl-[acyl-carrier protein] => 3-Oxohexanoyl-[acp]. Butyryl-[acp] + Malonyl-[acyl-carrier protein] <=> 3-Oxohexanoyl-[acp] + CO2 + Acyl-carrier protein (R04952, EC 2.3.1.179, 2.3.1.85). Catalysed by fatty acid synthase, animal type: 109594991, FASN1, 109597612, 109597613, 109606028, 109608696; 3-oxoacyl-[acyl-carrier-protein] synthase II: 109598654.
6) 3-Oxohexanoyl-[acp] => (3R)-3-Hydroxyhexanoyl-[acyl-carrier protein]. (3R)-3-Hydroxyhexanoyl-[acyl-carrier protein] + NADP+ <=> 3-Oxohexanoyl-[acp] + NADPH + H+ (R04953, EC 2.3.1.85). Catalysed by fatty acid synthase, animal type: 109594991, FASN1, 109597612, 109597613, 109606028, 109608696.
7) (3R)-3-Hydroxyhexanoyl-[acyl-carrier protein] => trans-Hex-2-enoyl-[acp]. (3R)-3-Hydroxyhexanoyl-[acyl-carrier protein] <=> trans-Hex-2-enoyl-[acp] + H2O (R04954, EC 2.3.1.85). Catalysed by fatty acid synthase, animal type: 109594991, FASN1, 109597612, 109597613, 109606028, 109608696.
8) trans-Hex-2-enoyl-[acp] => Hexanoyl-[acp]. Hexanoyl-[acp] + NADP+ <=> trans-Hex-2-enoyl-[acp] + NADPH + H+ (R04956, EC 2.3.1.85, 1.3.1.-). Catalysed by fatty acid synthase, animal type: 109594991, FASN1, 109597612, 109597613, 109606028, 109608696; mitochondrial enoyl-[acyl-carrier protein] reductase / trans-2-enoyl-CoA reductase: 109598215.
9) Hexanoyl-[acp] + Malonyl-[acyl-carrier protein] => 3-Oxooctanoyl-[acp]. Hexanoyl-[acp] + Malonyl-[acyl-carrier protein] <=> 3-Oxooctanoyl-[acp] + CO2 + Acyl-carrier protein (R04957, EC 2.3.1.179, 2.3.1.85). Catalysed by fatty acid synthase, animal type: 109594991, FASN1, 109597612, 109597613, 109606028, 109608696; 3-oxoacyl-[acyl-carrier-protein] synthase II: 109598654.
10) 3-Oxooctanoyl-[acp] => (3R)-3-Hydroxyoctanoyl-[acyl-carrier protein]. (3R)-3-Hydroxyoctanoyl-[acyl-carrier protein] + NADP+ <=> 3-Oxooctanoyl-[acp] + NADPH + H+ (R04536, EC 2.3.1.85). Catalysed by fatty acid synthase, animal type: 109594991, FASN1, 109597612, 109597613, 109606028, 109608696.
11) (3R)-3-Hydroxyoctanoyl-[acyl-carrier protein] => trans-Oct-2-enoyl-[acp]. (3R)-3-Hydroxyoctanoyl-[acyl-carrier protein] <=> trans-Oct-2-enoyl-[acp] + H2O (R04537, EC 2.3.1.85). Catalysed by fatty acid synthase, animal type: 109594991, FASN1, 109597612, 109597613, 109606028, 109608696.
12) trans-Oct-2-enoyl-[acp] => Octanoyl-[acp]. Octanoyl-[acp] + NADP+ <=> trans-Oct-2-enoyl-[acp] + NADPH + H+ (R04959, EC 2.3.1.85, 1.3.1.-). Catalysed by fatty acid synthase, animal type: 109594991, FASN1, 109597612, 109597613, 109606028, 109608696; mitochondrial enoyl-[acyl-carrier protein] reductase / trans-2-enoyl-CoA reductase: 109598215.
13) Octanoyl-[acp] + Malonyl-[acyl-carrier protein] => 3-Oxodecanoyl-[acp]. Octanoyl-[acp] + Malonyl-[acyl-carrier protein] <=> 3-Oxodecanoyl-[acp] + CO2 + Acyl-carrier protein (R04960, EC 2.3.1.179, 2.3.1.85). Catalysed by fatty acid synthase, animal type: 109594991, FASN1, 109597612, 109597613, 109606028, 109608696; 3-oxoacyl-[acyl-carrier-protein] synthase II: 109598654.
14) 3-Oxodecanoyl-[acp] => (3R)-3-Hydroxydecanoyl-[acyl-carrier protein]. (3R)-3-Hydroxydecanoyl-[acyl-carrier protein] + NADP+ <=> 3-Oxodecanoyl-[acp] + NADPH (R04534, EC 2.3.1.85). Catalysed by fatty acid synthase, animal type: 109594991, FASN1, 109597612, 109597613, 109606028, 109608696.
15) (3R)-3-Hydroxydecanoyl-[acyl-carrier protein] => trans-Dec-2-enoyl-[acp]. (3R)-3-Hydroxydecanoyl-[acyl-carrier protein] <=> trans-Dec-2-enoyl-[acp] + H2O (R04535, EC 2.3.1.85). Catalysed by fatty acid synthase, animal type: 109594991, FASN1, 109597612, 109597613, 109606028, 109608696.
16) trans-Dec-2-enoyl-[acp] => Decanoyl-[acp]. Decanoyl-[acp] + NADP+ <=> trans-Dec-2-enoyl-[acp] + NADPH + H+ (R04962, EC 2.3.1.85, 1.3.1.-). Catalysed by fatty acid synthase, animal type: 109594991, FASN1, 109597612, 109597613, 109606028, 109608696; mitochondrial enoyl-[acyl-carrier protein] reductase / trans-2-enoyl-CoA reductase: 109598215.
17) Decanoyl-[acp] + Malonyl-[acyl-carrier protein] => 3-Oxododecanoyl-[acp]. Decanoyl-[acp] + Malonyl-[acyl-carrier protein] <=> 3-Oxododecanoyl-[acp] + CO2 + Acyl-carrier protein (R04963, EC 2.3.1.179, 2.3.1.85). Catalysed by fatty acid synthase, animal type: 109594991, FASN1, 109597612, 109597613, 109606028, 109608696; 3-oxoacyl-[acyl-carrier-protein] synthase II: 109598654.
18) 3-Oxododecanoyl-[acp] => (3R)-3-Hydroxydodecanoyl-[acyl-carrier protein]. (3R)-3-Hydroxydodecanoyl-[acyl-carrier protein] + NADP+ <=> 3-Oxododecanoyl-[acp] + NADPH + H+ (R04964, EC 2.3.1.85). Catalysed by fatty acid synthase, animal type: 109594991, FASN1, 109597612, 109597613, 109606028, 109608696.
19) (3R)-3-Hydroxydodecanoyl-[acyl-carrier protein] => trans-Dodec-2-enoyl-[acp]. (3R)-3-Hydroxydodecanoyl-[acyl-carrier protein] <=> trans-Dodec-2-enoyl-[acp] + H2O (R04965, EC 2.3.1.85). Catalysed by fatty acid synthase, animal type: 109594991, FASN1, 109597612, 109597613, 109606028, 109608696.
20) trans-Dodec-2-enoyl-[acp] => Dodecanoyl-[acyl-carrier protein]. Dodecanoyl-[acyl-carrier protein] + NADP+ <=> trans-Dodec-2-enoyl-[acp] + NADPH + H+ (R04725, EC 2.3.1.85, 1.3.1.-). Catalysed by fatty acid synthase, animal type: 109594991, FASN1, 109597612, 109597613, 109606028, 109608696; mitochondrial enoyl-[acyl-carrier protein] reductase / trans-2-enoyl-CoA reductase: 109598215.
21) Dodecanoyl-[acyl-carrier protein] + Malonyl-[acyl-carrier protein] => 3-Oxotetradecanoyl-[acp]. Dodecanoyl-[acyl-carrier protein] + Malonyl-[acyl-carrier protein] <=> 3-Oxotetradecanoyl-[acp] + CO2 + Acyl-carrier protein (R04726, EC 2.3.1.179, 2.3.1.85). Catalysed by fatty acid synthase, animal type: 109594991, FASN1, 109597612, 109597613, 109606028, 109608696; 3-oxoacyl-[acyl-carrier-protein] synthase II: 109598654.
22) 3-Oxotetradecanoyl-[acp] => (3R)-3-Hydroxytetradecanoyl-[acyl-carrier protein]. (3R)-3-Hydroxytetradecanoyl-[acyl-carrier protein] + NADP+ <=> 3-Oxotetradecanoyl-[acp] + NADPH + H+ (R04566, EC 2.3.1.85). Catalysed by fatty acid synthase, animal type: 109594991, FASN1, 109597612, 109597613, 109606028, 109608696.
23) (3R)-3-Hydroxytetradecanoyl-[acyl-carrier protein] => trans-Tetradec-2-enoyl-[acp]. (3R)-3-Hydroxytetradecanoyl-[acyl-carrier protein] <=> trans-Tetradec-2-enoyl-[acp] + H2O (R04568, EC 2.3.1.85). Catalysed by fatty acid synthase, animal type: 109594991, FASN1, 109597612, 109597613, 109606028, 109608696.
24) trans-Tetradec-2-enoyl-[acp] => Tetradecanoyl-[acp]. Tetradecanoyl-[acp] + NADP+ <=> trans-Tetradec-2-enoyl-[acp] + NADPH + H+ (R04967, EC 2.3.1.85, 1.3.1.-). Catalysed by fatty acid synthase, animal type: 109594991, FASN1, 109597612, 109597613, 109606028, 109608696; mitochondrial enoyl-[acyl-carrier protein] reductase / trans-2-enoyl-CoA reductase: 109598215.
25) Tetradecanoyl-[acp] + Malonyl-[acyl-carrier protein] => 3-Oxohexadecanoyl-[acp]. Tetradecanoyl-[acp] + Malonyl-[acyl-carrier protein] <=> 3-Oxohexadecanoyl-[acp] + CO2 + Acyl-carrier protein (R04968, EC 2.3.1.179, 2.3.1.85). Catalysed by fatty acid synthase, animal type: 109594991, FASN1, 109597612, 109597613, 109606028, 109608696; 3-oxoacyl-[acyl-carrier-protein] synthase II: 109598654.
26) 3-Oxohexadecanoyl-[acp] => (3R)-3-Hydroxypalmitoyl-[acyl-carrier protein]. (3R)-3-Hydroxypalmitoyl-[acyl-carrier protein] + NADP+ <=> 3-Oxohexadecanoyl-[acp] + NADPH + H+ (R04543, EC 2.3.1.85). Catalysed by fatty acid synthase, animal type: 109594991, FASN1, 109597612, 109597613, 109606028, 109608696.
27) (3R)-3-Hydroxypalmitoyl-[acyl-carrier protein] => trans-Hexadec-2-enoyl-[acp]. (3R)-3-Hydroxypalmitoyl-[acyl-carrier protein] <=> trans-Hexadec-2-enoyl-[acp] + H2O (R04544, EC 2.3.1.85). Catalysed by fatty acid synthase, animal type: 109594991, FASN1, 109597612, 109597613, 109606028, 109608696.
28) trans-Hexadec-2-enoyl-[acp] => Hexadecanoyl-[acp]. Hexadecanoyl-[acp] + NADP+ <=> trans-Hexadec-2-enoyl-[acp] + NADPH + H+ (R04970, EC 2.3.1.85, 1.3.1.-). Catalysed by fatty acid synthase, animal type: 109594991, FASN1, 109597612, 109597613, 109606028, 109608696; mitochondrial enoyl-[acyl-carrier protein] reductase / trans-2-enoyl-CoA reductase: 109598215.

beta-Oxidation (module M00087, complete in this genome):
1) Palmitoyl-CoA => trans-Hexadec-2-enoyl-CoA. Palmitoyl-CoA + FAD <=> trans-Hexadec-2-enoyl-CoA + FADH2 (R01279, EC 1.3.3.6, 1.3.8.7, 1.3.8.9). Catalysed by acyl-CoA oxidase: ACOX1 (109602610), 109602806, 109605086, 109605087; acyl-CoA dehydrogenase: 109595562, 109598856; very long chain acyl-CoA dehydrogenase: Acadvl (109601372).
2) trans-Hexadec-2-enoyl-CoA <=> (S)-3-Hydroxyhexadecanoyl-CoA. (S)-3-Hydroxyhexadecanoyl-CoA <=> trans-Hexadec-2-enoyl-CoA + H2O (R04738, EC 4.2.1.17). Catalysed by enoyl-CoA hydratase / long-chain 3-hydroxyacyl-CoA dehydrogenase: Mtpalpha (109603223).
3) (S)-3-Hydroxyhexadecanoyl-CoA <=> 3-Oxopalmitoyl-CoA. (S)-3-Hydroxyhexadecanoyl-CoA + NAD+ <=> 3-Oxopalmitoyl-CoA + NADH + H+ (R04737, EC 1.1.1.211, 1.1.1.35). Catalysed by 3-hydroxyacyl-CoA dehydrogenase: 109600322, 109608602; enoyl-CoA hydratase / long-chain 3-hydroxyacyl-CoA dehydrogenase: Mtpalpha.
4) 3-Oxopalmitoyl-CoA <=> Tetradecanoyl-CoA + Acetyl-CoA. Tetradecanoyl-CoA + Acetyl-CoA <=> CoA + 3-Oxopalmitoyl-CoA (R03991, EC 2.3.1.16). Catalysed by acetyl-CoA acyltransferase 2: yip2 (109599494); acetyl-CoA acyltransferase: Mtpbeta (109604716).
5) Tetradecanoyl-CoA => trans-Tetradec-2-enoyl-CoA. Tetradecanoyl-CoA + FAD <=> trans-Tetradec-2-enoyl-CoA + FADH2 (R03990, EC 1.3.3.6, 1.3.8.7, 1.3.8.9). Catalysed by acyl-CoA oxidase: ACOX1, 109602806, 109605086, 109605087; acyl-CoA dehydrogenase: 109595562, 109598856; very long chain acyl-CoA dehydrogenase: Acadvl.
6) trans-Tetradec-2-enoyl-CoA <=> (S)-3-Hydroxytetradecanoyl-CoA. (S)-3-Hydroxytetradecanoyl-CoA <=> trans-Tetradec-2-enoyl-CoA + H2O (R04740, EC 4.2.1.17). Catalysed by enoyl-CoA hydratase / long-chain 3-hydroxyacyl-CoA dehydrogenase: Mtpalpha.
7) (S)-3-Hydroxytetradecanoyl-CoA <=> 3-Oxotetradecanoyl-CoA. (S)-3-Hydroxytetradecanoyl-CoA + NAD+ <=> 3-Oxotetradecanoyl-CoA + NADH (R04739, EC 1.1.1.211, 1.1.1.35). Catalysed by 3-hydroxyacyl-CoA dehydrogenase: 109600322, 109608602; enoyl-CoA hydratase / long-chain 3-hydroxyacyl-CoA dehydrogenase: Mtpalpha.
8) 3-Oxotetradecanoyl-CoA <=> Lauroyl-CoA + Acetyl-CoA. Lauroyl-CoA + Acetyl-CoA <=> CoA + 3-Oxotetradecanoyl-CoA (R03858, EC 2.3.1.16). Catalysed by acetyl-CoA acyltransferase 2: yip2; acetyl-CoA acyltransferase: Mtpbeta.
9) Lauroyl-CoA => 2-trans-Dodecenoyl-CoA. Lauroyl-CoA + FAD <=> 2-trans-Dodecenoyl-CoA + FADH2 (R03857, EC 1.3.3.6, 1.3.8.7). Catalysed by acyl-CoA oxidase: ACOX1, 109602806, 109605086, 109605087; acyl-CoA dehydrogenase: 109595562, 109598856.
10) 2-trans-Dodecenoyl-CoA <=> (S)-3-Hydroxydodecanoyl-CoA. (S)-3-Hydroxydodecanoyl-CoA <=> 2-trans-Dodecenoyl-CoA + H2O (R04170, EC 4.2.1.17). Catalysed by enoyl-CoA hydratase / long-chain 3-hydroxyacyl-CoA dehydrogenase: Mtpalpha.
11) (S)-3-Hydroxydodecanoyl-CoA <=> 3-Oxododecanoyl-CoA. (S)-3-Hydroxydodecanoyl-CoA + NAD+ <=> 3-Oxododecanoyl-CoA + NADH + H+ (R04741, EC 1.1.1.211, 1.1.1.35). Catalysed by 3-hydroxyacyl-CoA dehydrogenase: 109600322, 109608602; enoyl-CoA hydratase / long-chain 3-hydroxyacyl-CoA dehydrogenase: Mtpalpha.
12) 3-Oxododecanoyl-CoA <=> Decanoyl-CoA + Acetyl-CoA. Decanoyl-CoA + Acetyl-CoA <=> CoA + 3-Oxododecanoyl-CoA (R04742, EC 2.3.1.16). Catalysed by acetyl-CoA acyltransferase 2: yip2; acetyl-CoA acyltransferase: Mtpbeta.
13) Decanoyl-CoA => trans-Dec-2-enoyl-CoA. Decanoyl-CoA + FAD <=> trans-Dec-2-enoyl-CoA + FADH2 (R04754, EC 1.3.3.6, 1.3.8.7). Catalysed by acyl-CoA oxidase: ACOX1, 109602806, 109605086, 109605087; acyl-CoA dehydrogenase: 109595562, 109598856.
14) trans-Dec-2-enoyl-CoA <=> (S)-Hydroxydecanoyl-CoA. (S)-Hydroxydecanoyl-CoA <=> trans-Dec-2-enoyl-CoA + H2O (R04744, EC 4.2.1.17). Catalysed by enoyl-CoA hydratase / long-chain 3-hydroxyacyl-CoA dehydrogenase: Mtpalpha.
15) (S)-Hydroxydecanoyl-CoA <=> 3-Oxodecanoyl-CoA. (S)-Hydroxydecanoyl-CoA + NAD+ <=> 3-Oxodecanoyl-CoA + NADH + H+ (R04743, EC 1.1.1.211, 1.1.1.35). Catalysed by 3-hydroxyacyl-CoA dehydrogenase: 109600322, 109608602; enoyl-CoA hydratase / long-chain 3-hydroxyacyl-CoA dehydrogenase: Mtpalpha.
16) 3-Oxodecanoyl-CoA <=> Octanoyl-CoA + Acetyl-CoA. Octanoyl-CoA + Acetyl-CoA <=> CoA + 3-Oxodecanoyl-CoA (R03778, EC 2.3.1.16). Catalysed by acetyl-CoA acyltransferase 2: yip2; acetyl-CoA acyltransferase: Mtpbeta.
17) Octanoyl-CoA => trans-Oct-2-enoyl-CoA. Octanoyl-CoA + FAD <=> trans-Oct-2-enoyl-CoA + FADH2 (R03777, EC 1.3.3.6, 1.3.8.7). Catalysed by acyl-CoA oxidase: ACOX1, 109602806, 109605086, 109605087; acyl-CoA dehydrogenase: 109595562, 109598856.
18) trans-Oct-2-enoyl-CoA <=> (S)-3-Hydroxyoctanoyl-CoA. (S)-3-Hydroxyoctanoyl-CoA <=> trans-Oct-2-enoyl-CoA + H2O (R04746, EC 4.2.1.17). Catalysed by enoyl-CoA hydratase / long-chain 3-hydroxyacyl-CoA dehydrogenase: Mtpalpha.
19) (S)-3-Hydroxyoctanoyl-CoA <=> 3-Oxooctanoyl-CoA. (S)-3-Hydroxyoctanoyl-CoA + NAD+ <=> 3-Oxooctanoyl-CoA + NADH + H+ (R04745, EC 1.1.1.211, 1.1.1.35). Catalysed by 3-hydroxyacyl-CoA dehydrogenase: 109600322, 109608602; enoyl-CoA hydratase / long-chain 3-hydroxyacyl-CoA dehydrogenase: Mtpalpha.
20) 3-Oxooctanoyl-CoA <=> Hexanoyl-CoA + Acetyl-CoA. Hexanoyl-CoA + Acetyl-CoA <=> CoA + 3-Oxooctanoyl-CoA (R04747, EC 2.3.1.16). Catalysed by acetyl-CoA acyltransferase 2: yip2; acetyl-CoA acyltransferase: Mtpbeta.
21) Hexanoyl-CoA => trans-Hex-2-enoyl-CoA. Hexanoyl-CoA + FAD <=> trans-Hex-2-enoyl-CoA + FADH2 (R04751, EC 1.3.3.6, 1.3.8.1, 1.3.8.5, 1.3.8.7). Catalysed by acyl-CoA oxidase: ACOX1, 109602806, 109605086, 109605087; butyryl-CoA dehydrogenase: 109597436, Arc42 (109606027); acyl-CoA dehydrogenase: 109595562, 109598856; short-chain 2-methylacyl-CoA dehydrogenase: 109595381.
22) trans-Hex-2-enoyl-CoA <=> (S)-Hydroxyhexanoyl-CoA. (S)-Hydroxyhexanoyl-CoA <=> trans-Hex-2-enoyl-CoA + H2O (R04749, EC 4.2.1.17). Catalysed by enoyl-CoA hydratase / long-chain 3-hydroxyacyl-CoA dehydrogenase: Mtpalpha.
23) (S)-Hydroxyhexanoyl-CoA <=> 3-Oxohexanoyl-CoA. (S)-Hydroxyhexanoyl-CoA + NAD+ <=> 3-Oxohexanoyl-CoA + NADH + H+ (R04748, EC 1.1.1.211, 1.1.1.35). Catalysed by 3-hydroxyacyl-CoA dehydrogenase: 109600322, 109608602; enoyl-CoA hydratase / long-chain 3-hydroxyacyl-CoA dehydrogenase: Mtpalpha.
24) 3-Oxohexanoyl-CoA <=> Butanoyl-CoA + Acetyl-CoA. Acetyl-CoA + Butanoyl-CoA <=> CoA + 3-Oxohexanoyl-CoA (R01177, EC 2.3.1.16, 2.3.1.9). Catalysed by acetyl-CoA C-acetyltransferase: Acat2 (109594892), Acat1 (109596666); acetyl-CoA acyltransferase 2: yip2; acetyl-CoA acyltransferase: Mtpbeta.
25) Butanoyl-CoA <=> Crotonoyl-CoA. Butanoyl-CoA + FAD <=> FADH2 + Crotonoyl-CoA (R01175, EC 1.3.3.6, 1.3.8.1, 1.3.8.7). Catalysed by acyl-CoA oxidase: ACOX1, 109602806, 109605086, 109605087; butyryl-CoA dehydrogenase: 109597436, Arc42; acyl-CoA dehydrogenase: 109595562, 109598856; short-chain 2-methylacyl-CoA dehydrogenase: 109595381.
26) Crotonoyl-CoA <=> (S)-3-Hydroxybutanoyl-CoA. (S)-3-Hydroxybutanoyl-CoA <=> Crotonoyl-CoA + H2O (R03026, EC 4.2.1.17). Catalysed by enoyl-CoA hydratase / long-chain 3-hydroxyacyl-CoA dehydrogenase: Mtpalpha.
27) (S)-3-Hydroxybutanoyl-CoA <=> Acetoacetyl-CoA. (S)-3-Hydroxybutanoyl-CoA + NAD+ <=> Acetoacetyl-CoA + NADH + H+ (R01975, EC 1.1.1.35). Catalysed by 3-hydroxyacyl-CoA dehydrogenase: 109600322, 109608602.
28) Acetoacetyl-CoA <=> Acetyl-CoA. 2 Acetyl-CoA <=> CoA + Acetoacetyl-CoA (R00238, EC 2.3.1.16, 2.3.1.9). Catalysed by acetyl-CoA C-acetyltransferase: Acat2, Acat1; acetyl-CoA acyltransferase 2: yip2; acetyl-CoA acyltransferase: Mtpbeta.

Fatty acid elongation in mitochondria (module M00085, complete in this genome):
1) Acyl-CoA + Acetyl-CoA => 3-Oxoacyl-CoA. Acyl-CoA + Acetyl-CoA <=> CoA + 3-Oxoacyl-CoA (R00391, EC 2.3.1.16). Catalysed by acetyl-CoA acyltransferase 2: yip2; acetyl-CoA acyltransferase: Mtpbeta.
2) 3-Oxoacyl-CoA => (3S)-3-Hydroxyacyl-CoA. (3S)-3-Hydroxyacyl-CoA + NAD+ <=> 3-Oxoacyl-CoA + NADH + H+ (R01778, EC 1.1.1.211, 1.1.1.35). Catalysed by 3-hydroxyacyl-CoA dehydrogenase: 109600322, 109608602; enoyl-CoA hydratase / long-chain 3-hydroxyacyl-CoA dehydrogenase: Mtpalpha.
3) (3S)-3-Hydroxyacyl-CoA => trans-2,3-Dehydroacyl-CoA. (3S)-3-Hydroxyacyl-CoA <=> trans-2,3-Dehydroacyl-CoA + H2O (R02685, EC 4.2.1.17). Catalysed by enoyl-CoA hydratase / long-chain 3-hydroxyacyl-CoA dehydrogenase: Mtpalpha.
4) trans-2,3-Dehydroacyl-CoA => Acyl-CoA. Acyl-CoA + NADP+ <=> trans-2,3-Dehydroacyl-CoA + NADPH + H+ (R07162, EC 1.3.1.38). Catalysed by mitochondrial enoyl-[acyl-carrier protein] reductase / trans-2-enoyl-CoA reductase: 109598215.
5) From the substrate of step 1: Butanoyl-CoA + Acetyl-CoA <=> 3-Oxohexanoyl-CoA. Reaction R01177 (Acat2, Acat1, yip2, Mtpbeta), as in step 24 of module M00087.
6) 3-Oxohexanoyl-CoA <=> (S)-Hydroxyhexanoyl-CoA. Reaction R04748 (109600322, 109608602, Mtpalpha), as in step 23 of module M00087.
7) (S)-Hydroxyhexanoyl-CoA <=> trans-Hex-2-enoyl-CoA. Reaction R04749 (Mtpalpha), as in step 22 of module M00087.
8) trans-Hex-2-enoyl-CoA => Hexanoyl-CoA. trans-Hex-2-enoyl-CoA + NADPH + H+ <=> Hexanoyl-CoA + NADP+ (R06985, EC 1.3.1.38). Catalysed by mitochondrial enoyl-[acyl-carrier protein] reductase / trans-2-enoyl-CoA reductase: 109598215.
9) Hexanoyl-CoA + Acetyl-CoA <=> 3-Oxooctanoyl-CoA. Reaction R04747 (yip2, Mtpbeta), as in step 20 of module M00087.
10) 3-Oxooctanoyl-CoA <=> (S)-3-Hydroxyoctanoyl-CoA. Reaction R04745 (109600322, 109608602, Mtpalpha), as in step 19 of module M00087.
11) (S)-3-Hydroxyoctanoyl-CoA <=> trans-Oct-2-enoyl-CoA. Reaction R04746 (Mtpalpha), as in step 18 of module M00087.
12) trans-Oct-2-enoyl-CoA => Octanoyl-CoA. Octanoyl-CoA + NADP+ <=> trans-Oct-2-enoyl-CoA + NADPH + H+ (R03776, EC 1.3.1.38). Catalysed by mitochondrial enoyl-[acyl-carrier protein] reductase / trans-2-enoyl-CoA reductase: 109598215.
13) Octanoyl-CoA + Acetyl-CoA <=> 3-Oxodecanoyl-CoA. Reaction R03778 (yip2, Mtpbeta), as in step 16 of module M00087.
14) 3-Oxodecanoyl-CoA <=> (S)-Hydroxydecanoyl-CoA. Reaction R04743 (109600322, 109608602, Mtpalpha), as in step 15 of module M00087.
15) (S)-Hydroxydecanoyl-CoA <=> trans-Dec-2-enoyl-CoA. Reaction R04744 (Mtpalpha), as in step 14 of module M00087.
16) trans-Dec-2-enoyl-CoA => Decanoyl-CoA. Decanoyl-CoA + NADP+ <=> trans-Dec-2-enoyl-CoA + NADPH + H+ (R04753, EC 1.3.1.38). Catalysed by mitochondrial enoyl-[acyl-carrier protein] reductase / trans-2-enoyl-CoA reductase: 109598215.
17) Decanoyl-CoA + Acetyl-CoA <=> 3-Oxododecanoyl-CoA. Reaction R04742 (yip2, Mtpbeta), as in step 12 of module M00087.
18) 3-Oxododecanoyl-CoA <=> (S)-3-Hydroxydodecanoyl-CoA. Reaction R04741 (109600322, 109608602, Mtpalpha), as in step 11 of module M00087.
19) (S)-3-Hydroxydodecanoyl-CoA <=> 2-trans-Dodecenoyl-CoA. Reaction R04170 (Mtpalpha), as in step 10 of module M00087.
20) 2-trans-Dodecenoyl-CoA => Lauroyl-CoA. Lauroyl-CoA + NADP+ <=> 2-trans-Dodecenoyl-CoA + NADPH + H+ (R03856, EC 1.3.1.38). Catalysed by mitochondrial enoyl-[acyl-carrier protein] reductase / trans-2-enoyl-CoA reductase: 109598215.
21) Lauroyl-CoA + Acetyl-CoA <=> 3-Oxotetradecanoyl-CoA. Reaction R03858 (yip2, Mtpbeta), as in step 8 of module M00087.
22) 3-Oxotetradecanoyl-CoA <=> (S)-3-Hydroxytetradecanoyl-CoA. Reaction R04739 (109600322, 109608602, Mtpalpha), as in step 7 of module M00087.
23) (S)-3-Hydroxytetradecanoyl-CoA <=> trans-Tetradec-2-enoyl-CoA. Reaction R04740 (Mtpalpha), as in step 6 of module M00087.
24) trans-Tetradec-2-enoyl-CoA => Tetradecanoyl-CoA. Tetradecanoyl-CoA + NADP+ <=> trans-Tetradec-2-enoyl-CoA + NADPH + H+ (R03989, EC 1.3.1.38). Catalysed by mitochondrial enoyl-[acyl-carrier protein] reductase / trans-2-enoyl-CoA reductase: 109598215.
25) Tetradecanoyl-CoA + Acetyl-CoA <=> 3-Oxopalmitoyl-CoA. Reaction R03991 (yip2, Mtpbeta), as in step 4 of module M00087.
26) 3-Oxopalmitoyl-CoA <=> (S)-3-Hydroxyhexadecanoyl-CoA. Reaction R04737 (109600322, 109608602, Mtpalpha), as in step 3 of module M00087.
27) (S)-3-Hydroxyhexadecanoyl-CoA <=> trans-Hexadec-2-enoyl-CoA. Reaction R04738 (Mtpalpha), as in step 2 of module M00087.
28) trans-Hexadec-2-enoyl-CoA => Palmitoyl-CoA. Palmitoyl-CoA + NADP+ <=> trans-Hexadec-2-enoyl-CoA + NADPH + H+ (R01278, EC 1.3.1.38). Catalysed by mitochondrial enoyl-[acyl-carrier protein] reductase / trans-2-enoyl-CoA reductase: 109598215.

Fatty acid biosynthesis, initiation (module M00082, complete in this genome):
1) Acetyl-CoA => Malonyl-CoA. ATP + Acetyl-CoA + HCO3- <=> ADP + Orthophosphate + Malonyl-CoA (R00742, EC 6.4.1.2). Catalysed by acetyl-CoA carboxylase / biotin carboxylase 1: 109602426.
2) Malonyl-CoA => Malonyl-[acyl-carrier protein]. Malonyl-CoA + Acyl-carrier protein <=> CoA + Malonyl-[acyl-carrier protein] (R01626, EC 2.3.1.39, 2.3.1.85). Catalysed by [acyl-carrier-protein] S-malonyltransferase: beg (109596205); fatty acid synthase, animal type: 109594991, FASN1, 109597612, 109597613, 109606028, 109608696.
3) From the substrate of step 1: Acetyl-CoA => Acetyl-[acyl-carrier protein]. Acetyl-CoA + Acyl-carrier protein <=> CoA + Acetyl-[acyl-carrier protein] (R01624, EC 2.3.1.85). Catalysed by fatty acid synthase, animal type: 109594991, FASN1, 109597612, 109597613, 109606028, 109608696.
4) Acetyl-[acyl-carrier protein] + Malonyl-[acyl-carrier protein] => Acetoacetyl-[acp]. Reaction R04355 (109594991, FASN1, 109597612, 109597613, 109606028, 109608696, 109598654), as in step 1 of module M00083.

beta-Oxidation, peroxisome, VLCFA (module M00861, partly present):
1) (6Z,9Z,12Z,15Z,18Z,21Z)-Tetracosahexaenoyl-CoA => (2E,6Z,9Z,12Z,15Z,18Z,21Z)-Tetracosaheptaenoyl-CoA. (6Z,9Z,12Z,15Z,18Z,21Z)-Tetracosahexaenoyl-CoA + Oxygen <=> (2E,6Z,9Z,12Z,15Z,18Z,21Z)-Tetracosaheptaenoyl-CoA + Hydrogen peroxide (R07934, EC 1.3.3.6). Catalysed by acyl-CoA oxidase: ACOX1, 109602806, 109605086, 109605087.
2) (2E,6Z,9Z,12Z,15Z,18Z,21Z)-Tetracosaheptaenoyl-CoA => (3R,6Z,9Z,12Z,15Z,18Z,21Z)-3-Hydroxytetracosahexaenoyl-CoA. Reaction R07935. No gene is listed for this step.
3) (3R,6Z,9Z,12Z,15Z,18Z,21Z)-3-Hydroxytetracosahexaenoyl-CoA => (6Z,9Z,12Z,15Z,18Z,21Z)-3-Oxotetracosahexaenoyl-CoA. Reaction R07936. No gene is listed for this step.
4) (6Z,9Z,12Z,15Z,18Z,21Z)-3-Oxotetracosahexaenoyl-CoA => (4Z,7Z,10Z,13Z,16Z,19Z)-Docosahexaenoyl-CoA. (4Z,7Z,10Z,13Z,16Z,19Z)-Docosahexaenoyl-CoA + Acetyl-CoA <=> CoA + (6Z,9Z,12Z,15Z,18Z,21Z)-3-Oxotetracosahexaenoyl-CoA (R07937, EC 2.3.1.176). Catalysed by sterol carrier protein 2: ScpX (109602926).
5) New starting compound: (6Z,9Z,12Z,15Z,18Z)-Tetracosapentaenoyl-CoA => (2E,6Z,9Z,12Z,15Z,18Z)-Tetracosahexaenoyl-CoA. (6Z,9Z,12Z,15Z,18Z)-Tetracosapentaenoyl-CoA + Oxygen <=> (2E,6Z,9Z,12Z,15Z,18Z)-Tetracosahexaenoyl-CoA + Hydrogen peroxide (R07950, EC 1.3.3.6). Catalysed by acyl-CoA oxidase: ACOX1, 109602806, 109605086, 109605087.
6) (2E,6Z,9Z,12Z,15Z,18Z)-Tetracosahexaenoyl-CoA => (3R,6Z,9Z,12Z,15Z,18Z)-3-Hydroxytetracosapentaenoyl-CoA. Reaction R07951. No gene is listed for this step.
7) (3R,6Z,9Z,12Z,15Z,18Z)-3-Hydroxytetracosapentaenoyl-CoA => (6Z,9Z,12Z,15Z,18Z)-3-Oxotetracosapentaenoyl-CoA. Reaction R07952. No gene is listed for this step.
8) (6Z,9Z,12Z,15Z,18Z)-3-Oxotetracosapentaenoyl-CoA => (4Z,7Z,10Z,13Z,16Z)-Docosapentaenoyl-CoA. (4Z,7Z,10Z,13Z,16Z)-Docosapentaenoyl-CoA + Acetyl-CoA <=> CoA + (6Z,9Z,12Z,15Z,18Z)-3-Oxotetracosapentaenoyl-CoA (R07953, EC 2.3.1.176). Catalysed by sterol carrier protein 2: ScpX.

Further reactions:
Hexadecanoic acid => Palmitoyl-CoA. ATP + Hexadecanoic acid + CoA <=> AMP + Palmitoyl-CoA + Diphosphate (R01280, EC 6.2.1.3). Catalysed by long-chain-fatty-acid---CoA ligase: 109594639, Acsl (109602097); long-chain-fatty-acid---CoA ligase: bgm (109595059).
Hexadecanoyl-[acp] => Hexadecanoic acid. Hexadecanoyl-[acp] + H2O <=> Acyl-carrier protein + Hexadecanoic acid (R01706, EC 2.3.1.85). Catalysed by fatty acid synthase, animal type: 109594991, FASN1, 109597612, 109597613, 109606028, 109608696.
Hexadecanoyl-[acp] => 3-Oxostearoyl-[acp]. Hexadecanoyl-[acp] + Malonyl-[acyl-carrier protein] <=> 3-Oxostearoyl-[acp] + Acyl-carrier protein + CO2 (R07762, EC 2.3.1.179, 2.3.1.199). Catalysed by 3-oxoacyl-[acyl-carrier-protein] synthase II: 109598654; elongation of very long chain fatty acids protein 6: Baldspot (109602824).
Palmitoyl-CoA => Hexadecanoic acid. Palmitoyl-CoA + H2O <=> CoA + Hexadecanoic acid (R01274, EC 3.1.2.22). Catalysed by palmitoyl-protein thioesterase: Ppt1 (109599150), Ppt2 (109599537).
Palmitoyl-CoA => 3-Oxostearoyl-CoA. Malonyl-CoA + Palmitoyl-CoA <=> 3-Oxostearoyl-CoA + CoA + CO2 (R07758, EC 2.3.1.199). Catalysed by elongation of very long chain fatty acids protein 6: Baldspot.
3-Oxostearoyl-CoA => 3-Hydroxyoctadecanoyl-CoA. 3-Oxostearoyl-CoA + NADPH + H+ <=> 3-Hydroxyoctadecanoyl-CoA + NADP+ (R07759, EC 1.1.1.330). Catalysed by 17beta-estradiol 17-dehydrogenase / very-long-chain 3-oxoacyl-CoA reductase: 109603504, spidey (109608795).
3-Hydroxyoctadecanoyl-CoA => (2E)-Octadecenoyl-CoA. 3-Hydroxyoctadecanoyl-CoA <=> (2E)-Octadecenoyl-CoA + H2O (R07760, EC 4.2.1.134). Catalysed by very-long-chain (3R)-3-hydroxyacyl-CoA dehydratase: Hacd1 (109598470), Hacd2 (109598524).
(2E)-Octadecenoyl-CoA => Stearoyl-CoA. (2E)-Octadecenoyl-CoA + NADPH + H+ <=> Stearoyl-CoA + NADP+ (R07761, EC 1.3.1.93). Catalysed by very-long-chain enoyl-CoA reductase: Sc2 (109608357).
Links Stearoyl-CoA and Oleoyl-CoA. Stearoyl-CoA + 2 Ferrocytochrome b5 + Oxygen + 2 H+ <=> Oleoyl-CoA + 2 Ferricytochrome b5 + 2 H2O (R02222, EC 1.14.19.1). Catalysed by stearoyl-CoA desaturase (Delta-9 desaturase): 109595627, 109595633, 109599956, 109599969, Z9desB (109599973), 109599974, 109601167, 109608668.
L-Palmitoylcarnitine => Palmitoyl-CoA. Palmitoyl-CoA + L-Carnitine <=> CoA + L-Palmitoylcarnitine (R01923, EC 2.3.1.21). Catalysed by carnitine O-palmitoyltransferase 1, liver isoform: whd (109605558); carnitine O-palmitoyltransferase 2: CPT2 (109609448).
(8Z,11Z)-Icosadienoyl-CoA => (5Z,8Z,11Z)-Icosatrienoyl-CoA. (8Z,11Z)-Icosadienoyl-CoA + 2 Ferrocytochrome b5 + Oxygen + 2 H+ <=> (5Z,8Z,11Z)-Icosatrienoyl-CoA + 2 Ferricytochrome b5 + 2 H2O (R12169, EC 1.14.19.44). Catalysed by acyl-CoA (8-3)-desaturase (Delta-5 desaturase): 109598043.
(8Z,11Z,14Z,17Z)-Icosatetraenoyl-CoA => (5Z,8Z,11Z,14Z,17Z)-Icosapentaenoyl-CoA. (8Z,11Z,14Z,17Z)-Icosatetraenoyl-CoA + 2 Ferrocytochrome b5 + Oxygen + 2 H+ <=> (5Z,8Z,11Z,14Z,17Z)-Icosapentaenoyl-CoA + 2 Ferricytochrome b5 + 2 H2O (R11060, EC 1.14.19.44). Catalysed by acyl-CoA (8-3)-desaturase (Delta-5 desaturase): 109598043.
8,11,14-Eicosatrienoyl-CoA => Arachidonyl-CoA. 8,11,14-Eicosatrienoyl-CoA + 2 Ferrocytochrome b5 + Oxygen + 2 H+ <=> Arachidonyl-CoA + 2 Ferricytochrome b5 + 2 H2O (R11059, EC 1.14.19.44). Catalysed by acyl-CoA (8-3)-desaturase (Delta-5 desaturase): 109598043.
Malonate => Malonyl-CoA. ATP + Malonate + CoA <=> AMP + Diphosphate + Malonyl-CoA (R12300, EC 6.2.1.76, 6.2.1.-). Catalysed by malonyl-CoA/methylmalonyl-CoA synthetase: Acsf3 (109595780).

Other genes on the map:
109594942: elongation of very long chain fatty acids protein 4 isoform X1 [K10249; EC 2.3.1.199]
109598764: uncharacterized protein LOC109598764 [K10250; EC 2.3.1.199]
109598768: elongation of very long chain fatty acids protein AAEL008004 [K10250; EC 2.3.1.199]
109598772: elongation of very long chain fatty acids protein AAEL008004 [K10250; EC 2.3.1.199]
109598775: elongation of very long chain fatty acids protein AAEL008004 [K10250; EC 2.3.1.199]
109598780: elongation of very long chain fatty acids protein AAEL008004 [K10250; EC 2.3.1.199]
109601396: elongation of very long chain fatty acids protein AAEL008004-like [K10250; EC 2.3.1.199]
109605049: elongation of very long chain fatty acids protein AAEL008004 [K10250; EC 2.3.1.199]
109597426: estradiol 17-beta-dehydrogenase 8 [K13370; EC 1.1.1.62, 1.1.1.239]

Modules complete in this genome:
beta-Oxidation, acyl-CoA synthesis (M00086)
Fatty acid elongation in endoplasmic reticulum (M00415)
Fatty acid biosynthesis, initiation (M00082)
Fatty acid biosynthesis, elongation (M00083)
Fatty acid elongation in mitochondria (M00085)
beta-Oxidation (M00087)
